One subsystem of Gut microbiome atlas model msp_0044, a genome-scale metabolic model of Hungatella hathewayi 1 (metagenomic species pangenome msp_0044): 55 reactions.
The model file names no subsystems; reactions are grouped by the subsystem or pathway that their identifiers have in BiGG, VMH, KEGG or MetaCyc, so a group may be only a fragment of its pathway.

1. UDPglucose pyrophosphohydrolase, EC 3.6.1.8, 3.6.1.9, 3.6.1.45
   H2O + UDP-glucose -> Glucose-1-phosphate + UMP  (cytosol)

2. ATP:nucleoside-phosphate phosphotransferase, EC 2.7.4.4, 2.7.4.14, 2.7.4.22, 2.7.4.-
   ATP + UMP <-> ADP + UDP  (cytosol)

3. Uridine 5'-monophosphate phosphohydrolase, EC 3.1.3.5, 3.1.3.5
   H2O + UMP -> Phosphate + H+ + Uridine  (cytosol)

4. ATP:uridine 5'-phosphotransferase, EC 2.7.1.48
   ATP + Uridine -> ADP + UMP  (cytosol)

5. Orotidine-5'-phosphate carboxy-lyase, EC 4.1.1.23
   H+ + Orotidylic acid <-> CO2 + UMP  (cytosol)

6. UTP:uridine 5'-phosphotransferase, EC 2.7.1.48
   UTP + Uridine -> UDP + UMP  (cytosol)

7. GTP:uridine 5'-phosphotransferase, EC 2.7.1.48
   GTP + Uridine -> GDP + UMP  (cytosol)

8. ITP:uridine 5'-phosphotransferase, EC 2.7.1.48
   ITP + Uridine -> IDP + UMP  (cytosol)

9. Uridine:orthophosphate ribosyltransferase, EC 2.4.2.2, 2.4.2.3
   Phosphate + H+ + Uridine <-> Uracil + Ribose 1-phosphate  (cytosol)

10. UMP:pyrophosphate phosphoribosyltransferase, EC 2.4.2.9
   Uracil + PRPP -> PPi + UMP  (cytosol)

11. deoxyuridine:orthophosphate 2-deoxy-D-ribosyltransferase, EC 2.4.2.1, 2.4.2.4, 2.4.2.23, 2.4.2.2
   Phosphate + H+ + Deoxyuridine <-> Uracil + deoxyribose-1-phosphate  (cytosol)

12. Thymidine:orthophosphate deoxyribosyltransferase, EC 2.4.2.4
   Phosphate + H+ + Thymidine <-> Thymine + deoxyribose-1-phosphate  (cytosol)

13. Cytidine:orthophosphate alpha-D-ribosyltransferase, EC 2.4.2.2
   Phosphate + H+ + Cytidine <-> Cytosine + Ribose 1-phosphate  (cytosol)

14. Cytidine-5'-monophosphate phosphoribo(deoxyribo)hydrolase, EC 3.2.2.10
   H2O + CMP <-> ribose-5-phosphate + Cytosine  (cytosol)

15. Cytidine ribohydrolase, EC 3.2.2.8
   H2O + Cytidine <-> D-Ribose + Cytosine  (cytosol)

16. dGTP:uridine 5'-phosphotransferase, EC 2.7.1.48
   dGTP + Uridine -> UMP + dGDP  (cytosol)

17. dUTP:uridine 5'-phosphotransferase, EC 2.7.1.48
   Uridine + dUTP -> UMP + dUDP  (cytosol)

18. ATP:dTMP phosphotransferase, EC 2.7.4.4, 2.7.4.9
   ATP + dUMP <-> ADP + dUDP  (cytosol)

19. Cytidine-5'-monophosphate phosphohydrolase, EC 3.1.3.5, 3.1.3.5
   H2O + CMP -> Phosphate + H+ + Cytidine  (cytosol)

20. ATP:cytidine 5'-phosphotransferase, EC 2.7.1.48
   ATP + Cytidine -> ADP + CMP  (cytosol)

21. UTP:cytidine 5'-phosphotransferase, EC 2.7.1.48
   UTP + Cytidine -> UDP + CMP  (cytosol)

22. GTP:cytidine 5'-phosphotransferase, EC 2.7.1.48
   GTP + Cytidine -> GDP + CMP  (cytosol)

23. ITP:cytidine 5'-phosphotransferase, EC 2.7.1.48
   ITP + Cytidine -> CMP + IDP  (cytosol)

24. Cytidine aminohydrolase, EC 3.5.4.5
   H2O + H+ + Cytidine -> NH3 + Uridine  (cytosol)

25. dGTP:cytidine 5'-phosphotransferase, EC 2.7.1.48
   dGTP + Cytidine -> CMP + dGDP  (cytosol)

26. dUTP:cytidine 5'-phosphotransferase, EC 2.7.1.48
   dUTP + Cytidine -> CMP + dUDP  (cytosol)

27. ATP:CMP phosphotransferase, EC 2.7.4.14
   ATP + CMP <-> ADP + CDP  (cytosol)

28. Carbon-dioxide:L-glutamine amido-ligase (ADP-forming,, EC 6.3.5.5
   H2O + 2 ATP + L-Glutamine + H2CO3 -> 2 ADP + Phosphate + L-Glutamate + H+ + Carbamoylphosphate  (cytosol)

29. Carbamoyl-phosphate:L-aspartate carbamoyltransferase, EC 2.1.3.2
   L-Aspartate + Carbamoylphosphate -> Phosphate + 2 H+ + N-Carbamoyl-L-aspartate  (cytosol)

30. (S)-Dihydroorotate amidohydrolase, EC 3.5.2.3
   H2O + S-Dihydroorotate <-> H+ + N-Carbamoyl-L-aspartate  (cytosol)

31. P1,P4-Bis(5'-nucleosyl)-tetraphosphate nucleotidohydrolase, EC 3.6.1.17
   H2O + UppppU -> UTP + UMP  (cytosol)

32. UTP:ammonia ligase(ADP-forming), EC 6.3.4.2
   ATP + NH3 + UTP <-> ADP + Phosphate + CTP + 2 H+  (cytosol)

33. CTP pyrophosphohydrolase, EC 3.6.1.8
   H2O + CTP -> PPi + CMP  (cytosol)

34. CTP aminohydrolase, EC 3.5.4.13
   H2O + CTP + H+ -> NH3 + UTP  (cytosol)

35. UTP:ammonia ligase(ADP-forming), EC 6.3.4.2
   H2O + ATP + L-Glutamine + UTP -> ADP + Phosphate + L-Glutamate + CTP + 2 H+  (cytosol)

36. Uridine triphosphate pyrophosphohydrolase, EC 3.6.1.8, 3.6.1.19
   H2O + UTP -> PPi + UMP  (cytosol)

37. Ribonucleotide reductase: UTP, EC 1.17.4.2
   UTP + trdrd -> H2O + dUTP + trdox  (cytosol)

38. dUTP nucleotidohydrolase, EC 3.6.1.19, 3.6.1.23
   H2O + dUTP -> PPi + dUMP  (cytosol)

39. 5'-nucleotidase (dUMP), EC 3.1.3.5, 3.1.3.5
   H2O + dUMP -> Phosphate + H+ + Deoxyuridine  (cytosol)

40. ATP:deoxyuridine 5'-phosphotransferase, EC 2.7.1.21
   ATP + Deoxyuridine -> ADP + dUMP  (cytosol)

41. ATP:dTMP phosphotransferase, EC 2.7.4.12, 2.7.4.9
   ATP + dTMP <-> ADP + dTDP  (cytosol)

42. 5,6-Dihydrouracil amidohydrolase, EC 3.5.2.2
   H2O + Hydrouracil -> H+ + 3-Ureidopropanoate  (cytosol)

43. N-Carbamoyl-beta-alanine amidohydrolase, EC 3.5.1.6
   H2O + 2 H+ + 3-Ureidopropanoate -> CO2 + NH3 + beta-Alanine  (cytosol)

44. Deoxycytidine aminohydrolase, EC 3.5.4.14, 3.5.4.5
   H2O + H+ + Deoxycytidine -> NH3 + Deoxyuridine  (cytosol)

45. 5,6-Dihydrothymine amidohydrolase, EC 3.5.2.2
   H2O + Dihydrothymine -> H+ + 3-Ureidoisobutyrate  (cytosol)

46. 3-Ureidoisobutyrate amidohydrolase, EC 3.5.1.6
   H2O + 2 H+ + 3-Ureidoisobutyrate -> CO2 + NH3 + 3-Aminoisobutanoate  (cytosol)

47. 2',3'-Cyclic UMP 3'-nucleotidohydrolase, EC 3.1.4.16
   H2O + 2',3'-Cyclic UMP -> 3'-UMP  (cytosol)

48. Uridine 3'-monophosphate phosphohydrolase, EC 3.1.3.6
   H2O + 3'-UMP -> Phosphate + H+ + Uridine  (cytosol)

49. 2',3'-Cyclic CMP 3'-nucleotidohydrolase, EC 3.1.4.16
   H2O + 2',3'-Cyclic CMP -> 3'-CMP  (cytosol)

50. Cytidine 3'-phosphate phosphohydrolase, EC 3.1.3.6
   H2O + 3'-CMP -> Phosphate + H+ + Cytidine  (cytosol)

51. TRDR, EC 1.6.4.5, 1.8.1.9
   NADP + trdrd -> NADPH + H+ + trdox  (cytosol)

52. 2'-Deoxyuridine 5'-diphosphate:oxidized-thioredoxin, EC 1.17.4.1
   UDP + trdrd -> H2O + dUDP + trdox  (cytosol)

53. (S)-Dihydroorotate:oxygen oxidoreductase, EC 1.3.3.1, 1.3.99.11
   O2 + S-Dihydroorotate -> H2O2 + Orotate  (cytosol)

54. (S)-Dihydroorotate:(acceptor) oxidoreductase, EC 1.3.1.14, 1.3.99.11, 1.3.3.2
   NADH + H+ + Orotate -> NAD + S-Dihydroorotate  (cytosol)

55. Orotidine-5'-phosphate:pyrophosphate phosphoribosyltransferase, EC 2.4.2.10
   PRPP + Orotate -> PPi + Orotidylic acid  (cytosol)

Subsystem: Pyrimidine metabolism